AGORA2 Escherichia coli MS 45 1: Glycine, serine, alanine, and threonine metabolism
Organism: Escherichia coli MS 45 1
23 reactions and 41 genes.

- L-aspartate + ATP => 4-Phospho-L-aspartate + ADP in the cytosol. aspartate kinase, irreversible, encoded by 749528.3.1096.peg or 749528.3.2142.peg or 749528.3.4397.peg.
- L-Aspartate 4-semialdehyde + NADP+ + phosphate <=> 4-Phospho-L-aspartate + H+ + NADPH in the cytosol. aspartate-semialdehyde dehydrogenase (EC 1.2.1.11), encoded by 749528.3.2666_2.peg or 749528.3.3094_2.peg.
- Choline sulfate + H2O => Choline + H+ + sulfate in the cytosol. Choline sulfate sulfohydrolase (EC 3.1.6.6), encoded by HMPREF9531_RS09915.
- Choline + NAD+ => betaine aldehyde + H+ + NADH in the cytosol. choline dehydrogenase (EC 1.1.1.-, 1.1.1.1), encoded by HMPREF9531_RS16700 or (HMPREF9531_RS11660 or HMPREF9531_RS16125 or WP_000737369.1 or HMPREF9531_RS21390 or HMPREF9531_RS05110 or WP_000234746.1 or WP_001528388.1 or HMPREF9531_RS17325 or HMPREF9531_RS21540).
- betaine aldehyde + H2O + NAD+ => glycine betaine + 2 H+ + NADH in the cytosol. betaine-aldehyde dehydrogenase (EC 1.2.1.8), encoded by HMPREF9531_RS16705.
- betaine aldehyde + H2O + NADP+ => glycine betaine + 2 H+ + NADPH in the cytosol. betaine-aldehyde dehydrogenase (EC 1.2.1.8), encoded by HMPREF9531_RS16705.
- L-homoserine + NAD+ <=> L-Aspartate 4-semialdehyde + H+ + NADH in the cytosol. homoserine dehydrogenase (NADH) (EC 1.1.1.3), encoded by 749528.3.1096_1.peg or 749528.3.2142_1.peg.
- L-homoserine + NADP+ <=> L-Aspartate 4-semialdehyde + H+ + NADPH in the cytosol. homoserine dehydrogenase (NADPH) (EC 1.1.1.3), encoded by 749528.3.1096.peg or 749528.3.2142.peg.
- ATP + L-homoserine => ADP + H+ + O-phosphonato-L-homoserine(2-) in the cytosol. homoserine kinase (EC 2.7.1.39), encoded by 749528.3.2143_6.peg.
- H2O + O-phosphonato-L-homoserine(2-) => phosphate + L-threonine in the cytosol. Threonine Synthase (EC 4.2.3.1), encoded by 749528.3.2144.peg.
- L-threonine => Acetaldehyde + Glycine in the cytosol. Threonine aldolase, encoded by 749528.3.4612.peg.
- Glycine + H+ + Lipoylprotein => S-Aminomethyldihydrolipoylprotein + CO2 in the cytosol. glycine-cleavage complex (EC 1.4.4.2), encoded by HMPREF9531_RS14115.
- S-Aminomethyldihydrolipoylprotein + 5,6,7,8-Tetrahydrofolate => Dihydrolipolprotein + 5,10-Methylenetetrahydrofolate + Ammonium in the cytosol. glycine cleavage complex (EC 2.1.2.10), encoded by (HMPREF9531_RS14125 and HMPREF9531_RS14120) or (HMPREF9531_RS12265 or WP_001028626.1).
- Dihydrolipolprotein + NAD+ => H+ + Lipoylprotein + NADH in the cytosol. glycine-cleavage complex (EC 1.8.1.4), encoded by HMPREF9531_RS01685 or (HMPREF9531_RS14120 and HMPREF9531_RS14115) or (HMPREF9531_RS14120 and unknown genes.
- L-serine + 5,6,7,8-Tetrahydrofolate <=> Glycine + H2O + 5,10-Methylenetetrahydrofolate in the cytosol. Glycine Hydroxymethyltransferase, Reversible (EC 2.1.2.1), encoded by 749528.3.2432.peg.
- Acetyl-CoA + Glycine <=> L-2-amino-3-oxobutanoic acid + CoA in the cytosol. glycine C-acetyltransferase (EC 2.3.1.29), encoded by 749528.3.2975_4.peg or 749528.3.554_5.peg.
- NAD+ + L-threonine => L-2-amino-3-oxobutanoic acid + H+ + NADH in the cytosol. L-threonine dehydrogenase (EC 1.1.1.103), encoded by 749528.3.2976.peg.
- L-threonine => 2-Oxobutanoate + Ammonium in the cytosol. L-Threonine Deaminase (EC 4.3.1.19), encoded by 749528.3.3274_3.peg or 749528.3.395_2.peg.
- H2O + H+ + O-Carbamoyl-L-serine <=> CO2 + 2 Ammonium + Pyruvate in the cytosol. O-carbamoyl-L-serine ammonia-lyase (decarboxylating; pyruvate-forming), encoded by WP_000643556.1.
- 3-Phospho-D-glycerate + NAD+ <=> 3-phosphonatooxypyruvate(3-) + H+ + NADH in the cytosol. 3-Phospho-D-glycerateNAD+ 2-oxidoreductase (EC 1.1.1.95), encoded by 749528.3.2029.peg.
- 3-phosphonatooxypyruvate(3-) + L-glutamate => 2-Oxoglutarate + O-Phospho-L-serine in the cytosol. Phosphoserine Transaminase (EC 2.6.1.52), encoded by 749528.3.1700_2.peg.
- H2O + O-Phospho-L-serine => phosphate + L-serine in the cytosol. Phosphoserine Phosphatase (L-Serine) (EC 3.1.3.3), encoded by 749528.3.2121_4.peg or 749528.3.2442_6.peg.
- D-serine => Ammonium + Pyruvate in the cytosol. d_Serine deaminase (EC 4.3.1.18), encoded by HMPREF9531_RS10500 or WP_000426391.1.